Pathway: Cysteine and methionine metabolism - Shewanella putrefaciens 200
KEGG pathway shp00270
Organism: Shewanella putrefaciens 200 (Prokaryotes > Bacteria > other Gammaproteobacteria > Shewanella)
The steps and any description are KEGG's general ones. This genome's genes are matched to them by orthology.
Class: Metabolism > Amino acid metabolism

[Methionine biosynthesis, aspartate => homoserine => methionine (module M00017, complete in this genome)]
1. L-Aspartate => 4-Phospho-L-aspartate. ATP + L-Aspartate <=> ADP + 4-Phospho-L-aspartate (R00480, EC 2.7.2.4). Catalysed by aspartate kinase: Sput200_2882, Sput200_0612; bifunctional aspartokinase / homoserine dehydrogenase 1: Sput200_2872; bifunctional aspartokinase / homoserine dehydrogenase 2: Sput200_0548.
2. 4-Phospho-L-aspartate => L-Aspartate 4-semialdehyde. L-Aspartate 4-semialdehyde + Orthophosphate + NADP+ <=> 4-Phospho-L-aspartate + NADPH + H+ (R02291, EC 1.2.1.11). Catalysed by aspartate-semialdehyde dehydrogenase: Sput200_2466.
3. L-Aspartate 4-semialdehyde <=> L-Homoserine. L-Homoserine + NAD+ <=> L-Aspartate 4-semialdehyde + NADH + H+ (R01773, EC 1.1.1.3). Catalysed by bifunctional aspartokinase / homoserine dehydrogenase 1: Sput200_2872; bifunctional aspartokinase / homoserine dehydrogenase 2: Sput200_0548. Alternatively: L-Homoserine + NADP+ <=> L-Aspartate 4-semialdehyde + NADPH + H+ (R01775, EC 1.1.1.3). Catalysed by bifunctional aspartokinase / homoserine dehydrogenase 1: Sput200_2872; bifunctional aspartokinase / homoserine dehydrogenase 2: Sput200_0548.
4. L-Homoserine <=> O-Succinyl-L-homoserine. Succinyl-CoA + L-Homoserine <=> CoA + O-Succinyl-L-homoserine (R01777, EC 2.3.1.46). Catalysed by homoserine O-succinyltransferase/O-acetyltransferase: Sput200_1410.
5. O-Succinyl-L-homoserine => L-Cystathionine. O-Succinyl-L-homoserine + L-Cysteine <=> L-Cystathionine + Succinate (R03260, EC 2.5.1.48). Catalysed by cystathionine gamma-synthase: Sput200_0547.
6. From the product of step 3: L-Homoserine => O-Phospho-L-homoserine. ATP + L-Homoserine <=> ADP + O-Phospho-L-homoserine (R01771, EC 2.7.1.39). Catalysed by homoserine kinase: Sput200_2871.
7. O-Phospho-L-homoserine => L-Cystathionine. Reaction R13363. No gene is listed for this step.
8. L-Cystathionine => L-Homocysteine. L-Cystathionine + H2O <=> L-Homocysteine + Ammonia + Pyruvate (R01286, EC 4.4.1.13). Catalysed by cysteine-S-conjugate beta-lyase: Sput200_1762.
9. L-Homocysteine => L-Methionine. 5-Methyltetrahydrofolate + L-Homocysteine <=> Tetrahydrofolate + L-Methionine (R00946, EC 2.1.1.13). Catalysed by 5-methyltetrahydrofolate--homocysteine methyltransferase: Sput200_3070. Alternatively: 5-Methyltetrahydropteroyltri-L-glutamate + L-Homocysteine <=> Tetrahydropteroyltri-L-glutamate + L-Methionine (R04405, EC 2.1.1.14). Catalysed by 5-methyltetrahydropteroyltriglutamate--homocysteine methyltransferase: Sput200_2900, Sput200_3306.

[Cysteine biosynthesis, serine => cysteine (module M00021, complete in this genome)]
1. L-Serine <=> O-Acetyl-L-serine. L-Serine + Acetyl-CoA <=> O-Acetyl-L-serine + CoA (R00586, EC 2.3.1.30). Catalysed by serine O-acetyltransferase: Sput200_1857.
2. O-Acetyl-L-serine + Hydrogen sulfide => L-Cysteine. O-Acetyl-L-serine + Hydrogen sulfide <=> L-Cysteine + Acetate (R00897, EC 2.5.1.47). Catalysed by cysteine synthase: Sput200_2395.

[Methionine salvage pathway (module M00034, partly present)]
1. L-Methionine => S-Adenosyl-L-methionine. Orthophosphate + Diphosphate + S-Adenosyl-L-methionine <=> ATP + L-Methionine + H2O (R00177, EC 2.5.1.6). Catalysed by S-adenosylmethionine synthetase: Sput200_0867.
2. S-Adenosyl-L-methionine => S-Adenosylmethioninamine. S-Adenosyl-L-methionine + H+ <=> S-Adenosylmethioninamine + CO2 (R00178, EC 4.1.1.50). Catalysed by S-adenosylmethionine decarboxylase: Sput200_1667.
3. S-Adenosylmethioninamine => 5'-Methylthioadenosine. S-Adenosylmethioninamine + Putrescine <=> 5'-Methylthioadenosine + Spermidine (R01920, EC 2.5.1.16). Catalysed by spermidine synthase: Sput200_3198.
4. 5'-Methylthioadenosine => 5-Methylthio-D-ribose. 5'-Methylthioadenosine + H2O <=> Adenine + 5-Methylthio-D-ribose (R01401, EC 3.2.2.9). Catalysed by adenosylhomocysteine nucleosidase: Sput200_1139.
5. 5-Methylthio-D-ribose => S-Methyl-5-thio-D-ribose 1-phosphate. Reaction R04143. No gene is listed for this step.
* Alternative to steps 4-5: 5'-Methylthioadenosine => S-Methyl-5-thio-D-ribose 1-phosphate. 5'-Methylthioadenosine + Orthophosphate <=> Adenine + S-Methyl-5-thio-D-ribose 1-phosphate (R01402, EC 2.4.2.28). Catalysed by purine-nucleoside/S-methyl-5'-thioadenosine phosphorylase / adenosine deaminase: Sput200_1022.
6. S-Methyl-5-thio-D-ribose 1-phosphate => S-Methyl-5-thio-D-ribulose 1-phosphate. Reaction R04420. No gene is listed for this step.
7. S-Methyl-5-thio-D-ribulose 1-phosphate => 2,3-Diketo-5-methylthiopentyl-1-phosphate. Reaction R07392. No gene is listed for this step.
8. 2,3-Diketo-5-methylthiopentyl-1-phosphate => 2-Hydroxy-3-keto-5-methylthiopentenyl-1-phosphate. Reaction R07393. No gene is listed for this step.
9. 2-Hydroxy-3-keto-5-methylthiopentenyl-1-phosphate => 1,2-Dihydroxy-5-(methylthio)pent-1-en-3-one. Reaction R07394. No gene is listed for this step.
* Alternative to steps 8-9: 2,3-Diketo-5-methylthiopentyl-1-phosphate => 1,2-Dihydroxy-5-(methylthio)pent-1-en-3-one. 2,3-Diketo-5-methylthiopentyl-1-phosphate + H2O <=> 1,2-Dihydroxy-5-(methylthio)pent-1-en-3-one + Orthophosphate (R07395, EC 3.1.3.77). Catalysed by enolase-phosphatase E1: Sput200_4191.
10. 1,2-Dihydroxy-5-(methylthio)pent-1-en-3-one => 4-Methylthio-2-oxobutanoic acid. Reaction R07364. No gene is listed for this step.
11. 4-Methylthio-2-oxobutanoic acid => L-Methionine. 4-Methylthio-2-oxobutanoic acid + L-Glutamate <=> L-Methionine + 2-Oxoglutarate (R07396, EC 2.6.1.57). Catalysed by aromatic-amino-acid transaminase: Sput200_2044.

[Cysteine biosynthesis, methionine => cysteine (module M00609, partly present)]
1. L-Methionine => S-Adenosyl-L-methionine. Reaction R00177 (Sput200_0867), as in step 1 of module M00034.
2. S-Adenosyl-L-methionine => S-Adenosyl-L-homocysteine. Reaction R10404. No gene is listed for this step.
3. S-Adenosyl-L-homocysteine => S-Ribosyl-L-homocysteine. S-Adenosyl-L-homocysteine + H2O <=> S-Ribosyl-L-homocysteine + Adenine (R00194, EC 3.2.2.9). Catalysed by adenosylhomocysteine nucleosidase: Sput200_1139.
4. S-Ribosyl-L-homocysteine => L-Homocysteine. S-Ribosyl-L-homocysteine <=> (S)-4,5-Dihydroxypentane-2,3-dione + L-Homocysteine (R01291, EC 4.4.1.21). Catalysed by S-ribosylhomocysteine lyase: Sput200_0935.
5. L-Homocysteine => L-Cystathionine. Reaction R10305. No gene is listed for this step.
6. L-Cystathionine <=> L-Cysteine. Reaction R01001. No gene is listed for this step.

[Further reactions]
* S-Adenosyl-L-methionine => S-Adenosyl-L-homocysteine. S-Adenosyl-L-methionine + DNA cytosine <=> S-Adenosyl-L-homocysteine + 5-Methylcytosine in DNA (R04858, EC 2.1.1.37). Catalysed by DNA (cytosine-5)-methyltransferase 1: Sput200_3841.
* L-Methionine => Methanethiol. L-Methionine + H2O <=> Methanethiol + Ammonia + 2-Oxobutanoate (R00654, EC 4.4.1.11). Catalysed by methionine-gamma-lyase: Sput200_0659, Sput200_1519.
* Methanethiol => L-Methionine. O-Acetyl-L-homoserine + Methanethiol <=> L-Methionine + Acetate (R00651, EC 2.5.1.49). Catalysed by O-acetylhomoserine (thiol)-lyase: Sput200_0929.
* L-Homoserine => O-Acetyl-L-homoserine. Acetyl-CoA + L-Homoserine <=> CoA + O-Acetyl-L-homoserine (R01776, EC 2.3.1.31). Catalysed by homoserine O-succinyltransferase/O-acetyltransferase: Sput200_1410.
* O-Acetyl-L-homoserine => L-Homocysteine. O-Acetyl-L-homoserine + Hydrogen sulfide <=> L-Homocysteine + Acetate (R01287, EC 2.5.1.49). Catalysed by O-acetylhomoserine (thiol)-lyase: Sput200_0929.
* O-Acetyl-L-homoserine => L-Homocysteine. O-Acetyl-L-homoserine + Thiosulfate + Thioredoxin + H+ <=> L-Homocysteine + Sulfite + Thioredoxin disulfide + Acetate (R02026). Catalysed by cystathionine gamma-synthase: Sput200_0547; O-acetylhomoserine (thiol)-lyase: Sput200_0929.
* O-Acetyl-L-homoserine => L-Cystathionine. O-Acetyl-L-homoserine + L-Cysteine <=> L-Cystathionine + Acetate (R03217, EC 2.5.1.48). Catalysed by cystathionine gamma-synthase: Sput200_0547.
* O-Succinyl-L-homoserine => 2-Oxobutanoate. O-Succinyl-L-homoserine + H2O <=> 2-Oxobutanoate + Succinate + Ammonia (R00999, EC 2.5.1.48). Catalysed by cystathionine gamma-synthase: Sput200_0547.
* 2-Oxobutanoate <=> (S)-2-Aminobutanoate. (S)-2-Aminobutanoate + 2-Oxoglutarate <=> 2-Oxobutanoate + L-Glutamate (R10991, EC 2.6.1.42). Catalysed by branched-chain amino acid aminotransferase: Sput200_3661.
* (S)-2-Aminobutanoate => gamma-L-Glutamyl-L-2-aminobutyrate. ATP + L-Glutamate + (S)-2-Aminobutanoate <=> ADP + Orthophosphate + gamma-L-Glutamyl-L-2-aminobutyrate (R10993, EC 6.3.2.2). Catalysed by glutamate---cysteine ligase: Sput200_1035.
* gamma-L-Glutamyl-L-2-aminobutyrate => Ophthalmate. ATP + gamma-L-Glutamyl-L-2-aminobutyrate + Glycine <=> ADP + Orthophosphate + Ophthalmate (R10994, EC 6.3.2.3). Catalysed by glutathione synthase: Sput200_3296; glutathione synthase: Sput200_1225.
* O-Succinyl-L-homoserine => L-Homocysteine. O-Succinyl-L-homoserine + Hydrogen sulfide <=> L-Homocysteine + Succinate (R01288, EC 2.5.1.48). Catalysed by cystathionine gamma-synthase: Sput200_0547.
* L-Cysteine <=> Pyruvate. L-Cysteine + H2O <=> Hydrogen sulfide + Pyruvate + Ammonia (R00782, EC 4.4.1.13). Catalysed by cysteine-S-conjugate beta-lyase: Sput200_1762.
* 3-Sulfino-L-alanine => 3-Sulfinylpyruvate. 3-Sulfino-L-alanine + 2-Oxoglutarate <=> 3-Sulfinylpyruvate + L-Glutamate (R02619, EC 2.6.1.1). Catalysed by aspartate aminotransferase: Sput200_1965.
* Mercaptopyruvate => Pyruvate. Mercaptopyruvate + Thioredoxin <=> Hydrogen sulfide + Pyruvate + Thioredoxin disulfide (R03105, EC 2.8.1.2). Catalysed by thiosulfate/3-mercaptopyruvate sulfurtransferase: Sput200_1091.
* L-Cysteine <=> Mercaptopyruvate. L-Cysteine + 2-Oxoglutarate <=> Mercaptopyruvate + Glutamate (R00896, EC 2.6.1.1). Catalysed by aspartate aminotransferase: Sput200_1965.
* L-Cysteate <=> 3-Sulfopyruvate. L-Cysteate + 2-Oxoglutarate <=> 3-Sulfopyruvate + L-Glutamate (R02433, EC 2.6.1.1). Catalysed by aspartate aminotransferase: Sput200_1965.
* L-Cystine => Thiocysteine. L-Cystine + H2O <=> Pyruvate + Ammonia + Thiocysteine (R02408, EC 4.4.1.13). Catalysed by cysteine-S-conjugate beta-lyase: Sput200_1762.
* L-Serine => Dehydroalanine. L-Serine <=> Dehydroalanine + H2O (R00590, EC 4.3.1.17). Catalysed by L-serine dehydratase: Sput200_1839.
* O-Phospho-L-serine <=> 3-Phosphonooxypyruvate. O-Phospho-L-serine + 2-Oxoglutarate <=> 3-Phosphonooxypyruvate + L-Glutamate (R04173, EC 2.6.1.52). Catalysed by phosphoserine aminotransferase: Sput200_1941.
* 3-Phosphonooxypyruvate <=> 3-Phospho-D-glycerate. 3-Phospho-D-glycerate + NAD+ <=> 3-Phosphonooxypyruvate + NADH + H+ (R01513, EC 1.1.1.95). Catalysed by D-3-phosphoglycerate dehydrogenase / 2-oxoglutarate reductase: Sput200_3249.
* O-Phospho-L-serine => L-Cysteine. O-Phospho-L-serine + Hydrogen sulfide <=> L-Cysteine + Orthophosphate (R07274, EC 2.5.1.47). Catalysed by cysteine synthase: Sput200_2395.
* O-Acetyl-L-serine => S-Sulfo-L-cysteine. O-Acetyl-L-serine + Thiosulfate <=> S-Sulfo-L-cysteine + Acetate (R03132, EC 2.5.1.144). Catalysed by S-sulfo-L-cysteine synthase (O-acetyl-L-serine-dependent): Sput200_1005.
* L-Methionine S-oxide => L-Methionine. L-Methionine + Thioredoxin disulfide + H2O <=> L-Methionine S-oxide + Thioredoxin (R02025, EC 1.8.4.14). Catalysed by L-methionine (R)-S-oxide reductase: Sput200_2227.
* (2R)-3-Sulfolactate <=> 3-Sulfopyruvate. (2R)-3-Sulfolactate + NAD+ <=> 3-Sulfopyruvate + NADH + H+ (R07136, EC 1.1.1.37). Catalysed by malate dehydrogenase: Sput200_3353.

[Modules complete in this genome]
* Cysteine biosynthesis, serine => cysteine (M00021)
* Methionine biosynthesis, aspartate => homoserine => methionine (M00017)
